PlantCoreMetabolism v2.0.0 (cropsinsilico/tissue-specific-FBA-models): oxidativeethanoldegradationI
Organism: an organism or community that the file does not name
5 reactions.

1. ALCOHOL-DEHYDROG-RXN:NIL (ALCOHOL_DEHYDROG_RXN_c), EC 1.1.1.1
   Ethanol + NAD <=> Acetaldehyde + H+ + NADH  (cytoplasm)

2. RXN66-3:NIL (RXN66_3_c), EC 1.2.1.3
   H2O + Acetaldehyde + NAD => 2 H+ + NADH + Acetate  (cytoplasm)

3. RXN66-3:NIL (RXN66_3_m), EC 1.2.1.3
   Acetaldehyde + NAD + H2O => Acetate + NADH + 2 H+  (mitochondrion)

4. ACETATE--COA-LIGASE-RXN:acetate--CoA ligase (ACETATE_COA_LIGASE_RXN_p), EC 6.2.1.1
   0.1 aATP + Acetate + 0.9 ATP + CO-A => ACETYL-COA + AMP + 0.45 bPPI + 0.55 PPi + 0.55 H+  (plastid)

5. ACETATE--COA-LIGASE-RXN:acetate--CoA ligase (ACETATE_COA_LIGASE_RXN_x), EC 6.2.1.1
   CO-A + 0.35 aATP + 0.65 ATP + Acetate => 0.65 PPi + 0.35 aPPI + ACETYL-COA + AMP  (peroxisome)